A KEGG organism pathway
Organism: Burkholderia sp. THE68 (Prokaryotes > Bacteria > Betaproteobacteria > Burkholderia)
The steps and any description are KEGG's general ones. This genome's genes are matched to them by orthology.
Only part of this genome's gene assignments is listed here.

[Reaction sequence 1]
Step 1: D-Fructose 6-phosphate => D-Glucosamine 6-phosphate. L-Glutamine + D-Fructose 6-phosphate <=> L-Glutamate + D-Glucosamine 6-phosphate (R00768, EC 2.6.1.16). Catalysed by glutamine---fructose-6-phosphate transaminase (isomerizing): BTHE68_02120, glmS-2 (BTHE68_24060).
Step 2: D-Glucosamine 6-phosphate => alpha-D-Glucosamine 1-phosphate. alpha-D-Glucosamine 1-phosphate <=> D-Glucosamine 6-phosphate (R02060, EC 5.4.2.10). Catalysed by phosphoglucosamine mutase: glmM (BTHE68_17390).
Step 3: alpha-D-Glucosamine 1-phosphate => N-Acetyl-alpha-D-glucosamine 1-phosphate. Acetyl-CoA + alpha-D-Glucosamine 1-phosphate <=> CoA + N-Acetyl-alpha-D-glucosamine 1-phosphate (R05332, EC 2.3.1.157). Catalysed by bifunctional UDP-N-acetylglucosamine pyrophosphorylase / glucosamine-1-phosphate N-acetyltransferase: glmU (BTHE68_24070).
Step 4: N-Acetyl-alpha-D-glucosamine 1-phosphate => UDP-N-acetyl-alpha-D-glucosamine. UTP + N-Acetyl-alpha-D-glucosamine 1-phosphate <=> Diphosphate + UDP-N-acetyl-alpha-D-glucosamine (R00416, EC 2.7.7.23). Catalysed by bifunctional UDP-N-acetylglucosamine pyrophosphorylase / glucosamine-1-phosphate N-acetyltransferase: glmU.
Step 5: UDP-N-acetyl-alpha-D-glucosamine => UDP-N-acetyl-3-(1-carboxyvinyl)-D-glucosamine. Phosphoenolpyruvate + UDP-N-acetyl-alpha-D-glucosamine <=> UDP-N-acetyl-3-(1-carboxyvinyl)-D-glucosamine + Orthophosphate (R00660, EC 2.5.1.7). Catalysed by UDP-N-acetylglucosamine 1-carboxyvinyltransferase: murA (BTHE68_22640).
Step 6: UDP-N-acetyl-3-(1-carboxyvinyl)-D-glucosamine => UDP-N-acetylmuramate. UDP-N-acetylmuramate + NAD+ <=> UDP-N-acetyl-3-(1-carboxyvinyl)-D-glucosamine + NADH + H+ (R03191, EC 1.3.1.98). Catalysed by UDP-N-acetylmuramate dehydrogenase: murB (BTHE68_20230). Alternatively: UDP-N-acetylmuramate + NADP+ <=> UDP-N-acetyl-3-(1-carboxyvinyl)-D-glucosamine + NADPH + H+ (R03192, EC 1.3.1.98). Catalysed by UDP-N-acetylmuramate dehydrogenase: murB.

[Reaction sequence 2 (genes listed for only part of it)]
Step 1: Sedoheptulose 7-phosphate <=> D-glycero-beta-D-manno-Heptose 7-phosphate (R05645, EC 5.3.1.28). Catalysed by D-sedoheptulose 7-phosphate isomerase: gmhA (BTHE68_26260).
Step 2: D-glycero-beta-D-manno-Heptose 7-phosphate => D-glycero-beta-D-manno-Heptose 1,7-bisphosphate. ATP + D-glycero-beta-D-manno-Heptose 7-phosphate <=> ADP + D-glycero-beta-D-manno-Heptose 1,7-bisphosphate (R05646, EC 2.7.1.167). Catalysed by D-glycero-beta-D-manno-heptose-7-phosphate kinase: waaE (BTHE68_18630).
Step 3: D-glycero-beta-D-manno-Heptose 1,7-bisphosphate => D-glycero-beta-D-manno-Heptose 1-phosphate. Reaction R05647.
Step 4: D-glycero-beta-D-manno-Heptose 1-phosphate => ADP-D-glycero-beta-D-manno-heptose. ATP + D-glycero-beta-D-manno-Heptose 1-phosphate <=> Diphosphate + ADP-D-glycero-beta-D-manno-heptose (R05644, EC 2.7.7.70). Catalysed by D-glycero-beta-D-manno-heptose 1-phosphate adenylyltransferase: BTHE68_01500.
Step 5: ADP-D-glycero-beta-D-manno-heptose <=> ADP-L-glycero-beta-D-manno-heptose (R05176, EC 5.1.3.20). Catalysed by ADP-L-glycero-D-manno-heptose 6-epimerase: hldD (BTHE68_18620).

[Reaction sequence 3]
Step 1: alpha-D-Glucose => alpha-D-Glucose 6-phosphate. ATP + alpha-D-Glucose <=> ADP + alpha-D-Glucose 6-phosphate (R01786, EC 2.7.1.2). Catalysed by glucokinase: glk (BTHE68_07270). Alternatively: Polyphosphate + alpha-D-Glucose <=> Polyphosphate + alpha-D-Glucose 6-phosphate (R02189, EC 2.7.1.63). Catalysed by polyphosphate glucokinase: BTHE68_31830.
Step 2: alpha-D-Glucose 6-phosphate => D-Glucose 1-phosphate. D-Glucose 1-phosphate <=> alpha-D-Glucose 6-phosphate (R00959, EC 5.4.2.2). Catalysed by phosphomannomutase / phosphoglucomutase: BTHE68_19230.
Step 3: D-Glucose 1-phosphate => UDP-glucose. UTP + D-Glucose 1-phosphate <=> Diphosphate + UDP-glucose (R00289, EC 2.7.7.9). Catalysed by UTP--glucose-1-phosphate uridylyltransferase: galU-1 (BTHE68_16870).

[Reaction sequence 4]
Step 1: D-Glucose 1-phosphate => dTDP-glucose. dTTP + D-Glucose 1-phosphate <=> Diphosphate + dTDP-glucose (R02328, EC 2.7.7.24). Catalysed by glucose-1-phosphate thymidylyltransferase: rmlA (BTHE68_19760).
Step 2: dTDP-glucose => dTDP-4-oxo-6-deoxy-D-glucose. dTDP-glucose <=> dTDP-4-oxo-6-deoxy-D-glucose + H2O (R06513, EC 4.2.1.46). Catalysed by dTDP-glucose 4,6-dehydratase: rmlB (BTHE68_19770).
Step 3: dTDP-4-oxo-6-deoxy-D-glucose <=> dTDP-4-dehydro-beta-L-rhamnose (R06514, EC 5.1.3.13). Catalysed by dTDP-4-dehydrorhamnose 3,5-epimerase: rfbC (BTHE68_19750).
Step 4: dTDP-4-dehydro-beta-L-rhamnose => dTDP-L-rhamnose. dTDP-L-rhamnose + NADP+ <=> dTDP-4-dehydro-beta-L-rhamnose + NADPH + H+ (R02777, EC 1.1.1.133). Catalysed by dTDP-4-dehydrorhamnose reductase: BTHE68_15400, rfbD_2 (BTHE68_19740).

[Reaction sequence 5 (genes listed for only part of it)]
Step 1: D-Ribulose 5-phosphate => D-Arabinose 5-phosphate. Reaction R01530.
Step 2: D-Arabinose 5-phosphate => 3-Deoxy-D-manno-octulosonate 8-phosphate. 3-Deoxy-D-manno-octulosonate 8-phosphate + Orthophosphate <=> Phosphoenolpyruvate + D-Arabinose 5-phosphate + H2O (R03254, EC 2.5.1.55). Catalysed by 2-dehydro-3-deoxyphosphooctonate aldolase (KDO 8-P synthase): kdsA1 (BTHE68_16380).
Step 3: 3-Deoxy-D-manno-octulosonate 8-phosphate => 3-Deoxy-D-manno-octulosonate. Reaction R03350.
Step 4: 3-Deoxy-D-manno-octulosonate => CMP-3-deoxy-D-manno-octulosonate. CTP + 3-Deoxy-D-manno-octulosonate <=> Diphosphate + CMP-3-deoxy-D-manno-octulosonate (R03351, EC 2.7.7.38). Catalysed by 3-deoxy-manno-octulosonate cytidylyltransferase (CMP-KDO synthetase): kdsB (BTHE68_20140).

[Reaction sequence 6]
Step 1: GDP-mannose => GDP-4-dehydro-6-deoxy-D-mannose. GDP-mannose <=> GDP-4-dehydro-6-deoxy-D-mannose + H2O (R00888, EC 4.2.1.47). Catalysed by GDPmannose 4,6-dehydratase: gmd (BTHE68_52570).
Step 2: GDP-4-dehydro-6-deoxy-D-mannose => GDP-L-fucose. GDP-L-fucose + NADP+ <=> GDP-4-dehydro-6-deoxy-D-mannose + NADPH + H+ (R05692, EC 1.1.1.271). Catalysed by GDP-L-fucose synthase: fcl (BTHE68_52530).

[Reaction sequence 7 (genes listed for only part of it)]
Step 1: 1,6-Anhydro-N-acetyl-beta-muramate => N-Acetylmuramic acid 6-phosphate. ATP + 1,6-Anhydro-N-acetyl-beta-muramate + H2O <=> ADP + N-Acetylmuramic acid 6-phosphate (R12755, EC 2.7.1.170). Catalysed by anhydro-N-acetylmuramic acid kinase: anmK (BTHE68_03150).
Step 2: N-Acetylmuramic acid 6-phosphate => N-Acetylmuramate. Reaction R11785.
Step 3: N-Acetylmuramate => N-Acetylmuramic acid alpha-1-phosphate. N-Acetylmuramate + ATP <=> N-Acetylmuramic acid alpha-1-phosphate + ADP (R11024, EC 2.7.1.221). Catalysed by N-acetylmuramate 1-kinase: BTHE68_20750.
Step 4: N-Acetylmuramic acid alpha-1-phosphate => UDP-N-acetylmuramate. Reaction R11025.

[Reaction sequence 8 (genes listed for only part of it)]
Step 1: UDP-N-acetyl-alpha-D-glucosamine => UDP-N-acetyl-2-amino-2-deoxy-D-glucuronate. UDP-N-acetyl-alpha-D-glucosamine + 2 NAD+ + H2O <=> UDP-N-acetyl-2-amino-2-deoxy-D-glucuronate + 2 NADH + 2 H+ (R00421, EC 1.1.1.136). Catalysed by UDP-N-acetyl-D-glucosamine/UDP-N-acetyl-D-galactosamine dehydrogenase: wbpO (BTHE68_53450).
Step 2: UDP-N-acetyl-2-amino-2-deoxy-D-glucuronate <=> UDP-N-acetyl-D-galactosaminuronic acid. Reaction R08706.
Step 3: From the substrate of step 1: UDP-N-acetyl-alpha-D-glucosamine <=> UDP-N-acetyl-D-galactosamine. Reaction R00418.
Step 4: UDP-N-acetyl-D-galactosamine => UDP-N-acetyl-D-galactosaminuronic acid. UDP-N-acetyl-D-galactosamine + 2 NAD+ + H2O <=> UDP-N-acetyl-D-galactosaminuronic acid + 2 NADH + 2 H+ (R06894, EC 1.1.1.-). Catalysed by UDP-N-acetyl-D-glucosamine/UDP-N-acetyl-D-galactosamine dehydrogenase: wbpO.

[Further reactions]
- UDP-N-acetyl-alpha-D-glucosamine => UDP-2-acetamido-2,6-dideoxy-beta-L-arabino-hexos-4-ulose. UDP-N-acetyl-alpha-D-glucosamine <=> UDP-2-acetamido-2,6-dideoxy-beta-L-arabino-hexos-4-ulose + H2O (R09697, EC 4.2.1.115). Catalysed by UDP-N-acetylglucosamine 4,6-dehydratase: pseB (BTHE68_24290).
- D-Mannose 6-phosphate <=> D-Mannose 1-phosphate (R01818, EC 5.4.2.8). Catalysed by phosphomannomutase / phosphoglucomutase: BTHE68_19230.
- Sedoheptulose 7-phosphate <=> D-glycero-alpha-D-manno-Heptose 7-phosphate (R09769, EC 5.3.1.28). Catalysed by D-sedoheptulose 7-phosphate isomerase: gmhA.
- UDP-glucose => UDP-glucuronate. UDP-glucose + H2O + 2 NAD+ <=> UDP-glucuronate + 2 NADH + 2 H+ (R00286, EC 1.1.1.22). Catalysed by UDPglucose 6-dehydrogenase: udg (BTHE68_18640).
- D-Glucose 1-phosphate => ADP-glucose. ATP + D-Glucose 1-phosphate <=> Diphosphate + ADP-glucose (R00948, EC 2.7.7.27). Catalysed by glucose-1-phosphate adenylyltransferase: glgC-2 (BTHE68_31960).
- alpha-D-Glucose 6-phosphate <=> D-Fructose 6-phosphate (R13199, EC 5.3.1.9). Catalysed by glucose-6-phosphate isomerase: pgi (BTHE68_12300).
- N-Acetyl-D-glucosamine => N-Acetyl-alpha-D-glucosamine 1-phosphate. N-Acetyl-D-glucosamine + ATP <=> N-Acetyl-alpha-D-glucosamine 1-phosphate + ADP (R08968, EC 2.7.1.162, 2.7.1.-). Catalysed by N-acetylmuramate 1-kinase: BTHE68_20750.

The pathway described above: Biosynthesis of nucleotide sugars - Burkholderia sp. THE68
KEGG pathway burt01250
Class: Pathway map

[Modules complete in this genome]
- CMP-KDO biosynthesis, ribulose-5P => CMP-KDO (M00063)
- ADP-LDmanHep biosynthesis, sedoheptulose-7P => ADP-LDmanHep (M00064)
- UDP-Glc biosynthesis, Glc => UDP-Glc (M00549)
- dTDP-L-Rha biosynthesis, Glc-1P => dTDP-L-Rha (M00793)
- UDP-GlcNAc biosynthesis, prokaryotes, Fru-6P => UDP-GlcNAc (M00909)
- UDP-MurNAc biosynthesis, Fru-6P => UDP-MurNAc (M00995)
- GDP-L-Fuc biosynthesis, GDP-Man => GDP-L-Fuc (M01016)
- UDP-MurNAc biosynthesis, anhMurNAc => UDP-MurNAc (M00996)
- GDP-Man biosynthesis, Fru-6P => GDP-Man (M01000)
